# De Novo Triacylglycerol Biosynthesis TG(18:1(9Z)/20:0/20:4(5Z,8Z,11Z,14Z)) (SMP0015996, PW016871)

Organism: Homo sapiens
Category: Metabolite Pathway / Metabolic

## Summary
A triglyceride (TG, triacylglycerol, TAG, or triacylglyceride) is an ester derived from glycerol and three fatty acids. Triglycerides are the main constituents of body fat in humans and other animals, as well as vegetable fat. They are also present in the blood to enable the bidirectional transference of adipose fat and blood glucose from the liver, and are a major component of human skin oils. (Wikipedia) De novo biosynthesis of triglycerides is also known as the phosphatidic acid pathway, and it is mainly associated with the liver and adipose tissue. All membrane-localized enzymes are coloured dark green in the image. First, dihydroxyacetone phosphate (or glycerone phosphate) from glycolysis is used by the cytosolic enzyme glycerol-3-phosphate dehydrogenase [NAD(+)] to synthesize sn-glycerol 3-phosphate. Second, the mitochondrial outer membrane enzyme glycerol-3-phosphate acyltransferase esterifies an acyl-group to the sn-1 position of sn-glycerol 3-phosphate to form 1-acyl-sn-glycerol 3-phosphate (lysophosphatidic acid or LPA). The next three steps are localized to the endoplasmic reticulum membrane. The enzyme 1-acyl-sn-glycerol-3-phosphate acyltransferase converts LPA into phosphatidic acid (1,2-diacyl-sn-glycerol 3-phosphate) by esterifying an acyl-group to the sn-2 position of the glycerol backbone. Next, magnesium-dependent phosphatidate phosphatase catalyzes the conversion of phosphatidic acid into diacylglycerol. Last, the enzyme diacylglycerol O-acyltransferase synthesizes triacylglycerol from diacylglycerol and a fatty acyl-CoA.

## Proteins
1-acyl-sn-glycerol-3-phosphate acyltransferase alpha (AGPAT1, Q99943); Diacylglycerol O-acyltransferase 1 (DGAT1, O75907); Glycerol-3-phosphate acyltransferase 1, mitochondrial (GPAM, Q9HCL2); Glycerol-3-phosphate dehydrogenase [NAD(+)], cytoplasmic (GPD1, P21695); Phosphatidate phosphatase LPIN1 (LPIN1, Q14693)

## Metabolites
Arachidonyl-CoA; Coenzyme A; DG(18:1(9Z)/20:0/0:0); Dihydroxyacetone phosphate; Eicosanoyl-CoA; Glycerol 3-phosphate; Hydrogen Ion; LPA(18:1(9Z)/0:0); NAD; NADH; Oleoyl-CoA; PA(18:1(9Z)/20:0); Phosphate; TG(18:1(9Z)/20:0/20:4(5Z,8Z,11Z,14Z))[iso6]; Water

## Reactions and transport
1. NADH + Dihydroxyacetone phosphate + Hydrogen Ion => NAD + Glycerol 3-phosphate; enzyme: Glycerol-3-phosphate dehydrogenase [NAD(+)], cytoplasmic (GPD1)
2. Oleoyl-CoA + Glycerol 3-phosphate => Coenzyme A + LPA(18:1(9Z)/0:0); enzyme: Glycerol-3-phosphate acyltransferase 1, mitochondrial (GPAM)
3. Eicosanoyl-CoA + LPA(18:1(9Z)/0:0) => Coenzyme A + PA(18:1(9Z)/20:0); enzyme: 1-acyl-sn-glycerol-3-phosphate acyltransferase alpha (AGPAT1)
4. Water + PA(18:1(9Z)/20:0) => DG(18:1(9Z)/20:0/0:0) + Phosphate; enzyme: Phosphatidate phosphatase LPIN1 (LPIN1)
5. DG(18:1(9Z)/20:0/0:0) + Arachidonyl-CoA => Coenzyme A + TG(18:1(9Z)/20:0/20:4(5Z,8Z,11Z,14Z))[iso6]; enzyme: Diacylglycerol O-acyltransferase 1 (DGAT1)

## Linked pathways
Glycolysis via Dihydroxyacetone phosphate

## References
PMID 18238778, PMID 21873652, PMID 16214399, PMID 8944226, PMID 24549054, PMID 7772607, PMID 14702039, PMID 17974005